Bacterial invasion of epithelial cells - Canis lupus dingo (dingo)
KEGG pathway clud05100
Organism: Canis lupus dingo (dingo) (Eukaryotes > Animals > Mammals > Carnivora)
Derived from the reference map by orthology, which does not show that the pathway is active here.
Class: Human Diseases > Infectious disease: bacterial

Many pathogenic bacteria can invade phagocytic and non-phagocytic cells and colonize them intracellularly, then become disseminated to other cells. Invasive bacteria induce their own uptake by non-phagocytic host cells (e.g. epithelial cells) using two mechanisms referred to as zipper model and trigger model. Listeria, Staphylococcus, Streptococcus, and Yersinia are examples of bacteria that enter using the zipper model. These bacteria express proteins on their surfaces that interact with cellular receptors, initiating signalling cascades that result in close apposition of the cellular membrane around the entering bacteria. Shigella and Salmonella are the examples of bacteria entering cells using the trigger model. These bacteria use type III secretion systems to inject protein effectors that interact with the actin cytoskeleton.

## Interactions and regulation (reference wiring, genes placed by orthology)
  Key: -> activation, -| inhibition, => induced expression, =| repressed expression, --- binding, -+- dissociation, ..> indirect effect, -/- lost interaction, ... state change.
  CDH1/112646860 [CDH1] -> CTNNB1
  CTNNB1 is linked to CTNNA1/CTNNA3/CTNNA2 and ARHGAP10 (relation type not given)
  ARHGAP10 -> ACTB/ACTG1/112653534 [ACTB_G1]
  CBL ubiquitinates MET
  MET phosphorylates GAB1
  GAB1 -> PIK3R3 group (PIK3R3, PIK3R1, PIK3R2, PIK3CD, PIK3CB, PIK3CA); CRKL/CRK
  PIK3R3 group -> CDC42 group (CDC42, 112660852 [CDC42], 112672066 [CDC42], 112675684 [CDC42])
  CDC42 group -> WASL
  WASL -> ACTR2 group (ACTR2, ACTR3, ACTR3B, ARPC5, ARPC5L, ARPC4, ARPC3, ARPC1B, ARPC1A, ARPC2, 112678008 [ARPC3])
  ACTR2 group -> ACTB/ACTG1/112653534 [ACTB_G1]
  CRKL/CRK -> DOCK1
  DOCK1 -> RAC1
  RAC1 -> WASF1/WASF2
  WASF1/WASF2 -> ACTR2 group
  SRC -> CTTN/HCLS1; PTK2
  CTTN/HCLS1 -> DNM3/DNM1/DNM2
  PTK2 -> BCAR1
  BCAR1 phosphorylates PXN
  PXN -> ACTB/ACTG1/112653534 [ACTB_G1]
  FN1 -> ITGA5/ITGB1
  ITGA5/ITGB1 -> ILK
  ILK phosphorylates PXN
  ARHGEF26 -> RHOG/112671826 [RHOG]
  RHOG/112671826 [RHOG] -> ELMO1/ELMO2/ELMO3
  ELMO1/ELMO2/ELMO3 -> DOCK1
  RHOA/112651615 [RHOA] -> ACTB/ACTG1/112653534 [ACTB_G1]
  VCL -> ACTB/ACTG1/112653534 [ACTB_G1]

## Genes
  PIK3CD (112646871): phosphatidylinositol 4,5-bisphosphate 3-kinase catalytic subunit delta isoform isoform X5 [K00922; EC 2.7.1.153]
  PIK3CB (112661215): phosphatidylinositol 4,5-bisphosphate 3-kinase catalytic subunit beta isoform [K00922; EC 2.7.1.153]
  PIK3CA (112662621): phosphatidylinositol 4,5-bisphosphate 3-kinase catalytic subunit alpha isoform [K00922; EC 2.7.1.153]
  DNM3 (112648607): dynamin-3 isoform X1 [K01528; EC 3.6.5.5]
  DNM1 (112677265): LOW QUALITY PROTEIN: dynamin-1 [K01528; EC 3.6.5.5]
  CTNNB1 (112668716): catenin beta-1 isoform X1 [K02105]
  PIK3R3 (112642563): phosphatidylinositol 3-kinase regulatory subunit gamma isoform X1 [K02649]
  PIK3R1 (112660199): phosphatidylinositol 3-kinase regulatory subunit alpha isoform X1 [K02649]
  PIK3R2 (112666735): phosphatidylinositol 3-kinase regulatory subunit beta [K02649]
  RAC1 (112646333): ras-related C3 botulinum toxin substrate 1 isoform X2 [K04392]
  CDC42 (112659940): cell division control protein 42 homolog isoform X1 [K04393]
  112660852: cell division control protein 42 homolog [K04393]
  112672066: cell division control protein 42 homolog [K04393]
  112675684: cell division control protein 42 homolog [K04393]
  CRKL (112677012): crk-like protein isoform X1 [K04438]
  CRK (112677583): adapter molecule crk isoform X1 [K04438]
  112651615: LOW QUALITY PROTEIN: transforming protein RhoA-like [K04513]
  RHOA (112665784): transforming protein RhoA isoform X2 [K04513]
  CLTA (112650419): clathrin light chain A isoform X1 [K04644]
  CLTB (112651884): clathrin light chain B isoform X1 [K04645]
  CLTC (112655549): clathrin heavy chain 1 isoform X1 [K04646]
  CLTCL1 (112676984): clathrin heavy chain 2 isoform X1 [K04646]
  CBL (112671204): E3 ubiquitin-protein ligase CBL isoform X2 [K04707; EC 2.3.2.27]
  MET (112670796): hepatocyte growth factor receptor isoform X3 [K05099; EC 2.7.10.1]
  CDH1 (112646539): cadherin-1 [K05689]
  112646860: cadherin-1-like [K05689]
  CTNNA1 (112650087): catenin alpha-1 [K05691]
  CTNNA3 (112652001): catenin alpha-3 isoform X1 [K05691]
  CTNNA2 (112664282): catenin alpha-2 isoform X1 [K05691]
  ACTB (112646354): actin, cytoplasmic 1 isoform X1 [K05692]
  112653534: actin, cytoplasmic 2-like [K05692]
  ACTG1 (112672928): actin, cytoplasmic 2 [K05692]
  VCL (112651562): vinculin isoform X2 [K05700]
  SRC (112673919): proto-oncogene tyrosine-protein kinase Src isoform X1 [K05704; EC 2.7.10.2]
  FN1 (112656719): fibronectin isoform X1 [K05717]
  ITGB1 (112679018): integrin beta-1 isoform X2 [K05719]
  PTK2 (112662017): focal adhesion kinase 1 isoform X1 [K05725; EC 2.7.10.2]
  BCAR1 (112646654): breast cancer anti-estrogen resistance protein 1 isoform X1 [K05726]
  WASF2 (112660680): wiskott-Aldrich syndrome protein family member 2 [K05748]
  WASF1 (112658705): wiskott-Aldrich syndrome protein family member 1 isoform X1 [K05753]
  ARPC5 (112648485): actin-related protein 2/3 complex subunit 5 [K05754]
  ARPC5L (112677193): actin-related protein 2/3 complex subunit 5-like protein [K05754]
  ARPC4 (112662110): actin-related protein 2/3 complex subunit 4 [K05755]
  ARPC3 (112676527): actin-related protein 2/3 complex subunit 3 isoform X1 [K05756]
  112678008: actin-related protein 2/3 complex subunit 3-like [K05756]
  ARPC1B (112646289): actin-related protein 2/3 complex subunit 1B [K05757]
  ARPC1A (112646290): actin-related protein 2/3 complex subunit 1A [K05757]
  ARPC2 (112656304): actin-related protein 2/3 complex subunit 2 [K05758]
  PXN (112676659): paxillin isoform X5 [K05760]
  CTTN (112663195): src substrate cortactin isoform X4 [K06106]
  HCLS1 (112677440): hematopoietic lineage cell-specific protein [K06106]
  ILK (112667559): integrin-linked protein kinase isoform X1 [K06272; EC 2.7.11.1]
  CAV1 (112670793): caveolin-1 isoform X1 [K06278]
  SHC1 (112648956): SHC-transforming protein 1 isoform X1 [K06279]
  ITGA5 (112667148): integrin alpha-5 isoform X1 [K06484]
  RHOG (112667474): Ras homolog gene family, member G [K07863]
  112671826: Ras homolog gene family, member G [K07863]
  GAB1 (112669327): GRB2-associated-binding protein 1 isoform X1 [K09593]
  ELMO1 (112670727): engulfment and cell motility protein 1 [K12366]
  CAV2 (112670794): caveolin-2 isoform X1 [K12958]
  CAV3 (112662331): caveolin-3 [K12959]
  DOCK1 (112672498): dedicator of cytokinesis protein 1 isoform X1 [K13708]
  MAD2L2 (112678111): mitotic spindle assembly checkpoint protein MAD2B [K13728]
  ARHGAP10 (112654354): Rho GTPase-activating protein 10 [K13736]
  SEPTIN1 (112640091): septin-1 isoform X1 [K13737]
  CD2AP (112641699): CD2-associated protein [K13738]
  ARHGEF26 (112652549): Rho guanine nucleotide exchange factor 26 [K13744]
  SEPTIN12 (112640416): septin-12 isoform X1 [K16938]
  SEPTIN3 (112666772): neuronal-specific septin-3 isoform X1 [K16938]
  SEPTIN9 (112672857): septin-9 isoform X1 [K16938]
  SEPTIN11 (112646842): septin-11 isoform X1 [K16939]
  SEPTIN6 (112649171): septin-6 isoform X5 [K16939]
  SEPTIN8 (112650251): septin-8 isoform X2 [K16939]
  112644479: LOW QUALITY PROTEIN: septin-2-like [K16942]
  SEPTIN2 (112670036): septin-2 [K16942]
  ACTR2 (112673687): actin-related protein 2 [K17260]
  SHC2 (112666141): SHC-transforming protein 2 isoform X3 [K17447]
  SHC3 (112644865): SHC-transforming protein 3 [K17448]
  SHC4 (112675960): SHC-transforming protein 4 isoform X1 [K17449]
  ACTR3 (112648450): actin-related protein 3 [K18584]
  ACTR3B (112663288): actin-related protein 3B isoform X1 [K18584]
  ELMO2 (112674064): engulfment and cell motility protein 2 [K18985]
  ELMO3 (112646472): engulfment and cell motility protein 3 [K19241]
  DNM2 (112666511): dynamin-2 isoform X1 [K23484; EC 3.6.5.5]
  WASL (112675015): neural Wiskott-Aldrich syndrome protein isoform X1 [K23612]
